Organism: Rattus norvegicus
Category: Metabolite Pathway / Metabolic
Propagated by homology from SMP0016219

Description
A triglyceride (TG, triacylglycerol, TAG, or triacylglyceride) is an ester derived from glycerol and three fatty acids. Triglycerides are the main constituents of body fat in humans and other animals, as well as vegetable fat. They are also present in the blood to enable the bidirectional transference of adipose fat and blood glucose from the liver, and are a major component of human skin oils (Wikipedia). De novo biosynthesis of triglycerides is also known as the phosphatidic acid pathway, and it is mainly associated with the liver and adipose tissue. All membrane-localized enzymes are coloured dark green in the image. First, dihydroxyacetone phosphate (or glycerone phosphate) from glycolysis is used by the cytosolic enzyme glycerol-3-phosphate dehydrogenase [NAD(+)] to synthesize sn-glycerol 3-phosphate. Second, the mitochondrial outer membrane enzyme glycerol-3-phosphate acyltransferase esterifies an acyl-group to the sn-1 position of sn-glycerol 3-phosphate to form 1-acyl-sn-glycerol 3-phosphate (lysophosphatidic acid or LPA). The next three steps are localized to the endoplasmic reticulum membrane. The enzyme 1-acyl-sn-glycerol-3-phosphate acyltransferase converts LPA into phosphatidic acid (1,2-diacyl-sn-glycerol 3-phosphate) by esterifying an acyl-group to the sn-2 position of the glycerol backbone. Next, magnesium-dependent phosphatidate phosphatase catalyzes the conversion of phosphatidic acid into diacylglycerol. Last, the enzyme diacylglycerol O-acyltransferase synthesizes triacylglycerol from diacylglycerol and a fatty acyl-CoA.

Steps
1. NADH + Dihydroxyacetone phosphate + Hydrogen Ion => NAD + Glycerol 3-phosphate; enzyme: Glycerol-3-phosphate dehydrogenase [NAD(+)], cytoplasmic (Gpd1l)
2. Tetradecanoyl-CoA + Glycerol 3-phosphate => Coenzyme A + LPA(14:0/0:0); enzyme: Glycerol-3-phosphate acyltransferase 2, mitochondrial (Gpat2)
3. Transport: LPA(14:0/0:0) [Mitochondrial Outer Membrane] => LPA(14:0/0:0) [Endoplasmic Reticulum Membrane]
4. LPA(14:0/0:0) + Tetradecanoyl-CoA => Coenzyme A + PA(14:0/14:0); enzyme: 1-acylglycerol-3-phosphate O-acyltransferase 1
5. PA(14:0/14:0) + Water => DG(14:0/14:0/0:0) + Phosphate; enzyme: Lipin 2
6. Clupanodonoyl-CoA + DG(14:0/14:0/0:0) => Coenzyme A + TG(14:0/14:0/22:5(7Z,10Z,13Z,16Z,19Z)); enzyme: Diacylglycerol O-acyltransferase (Dgat1)

Linked pathways
Glycolysis via Dihydroxyacetone phosphate

Proteins
Glycerol-3-phosphate dehydrogenase [NAD(+)] (Gpd1l, D3ZAP9); Glycerol-3-phosphate acyltransferase 2, mitochondrial (Gpat2, D3ZI76); 1-acylglycerol-3-phosphate O-acyltransferase 1; Lipin 2; Diacylglycerol O-acyltransferase 1 (Dgat1, Q9ERM3)

Metabolites
Clupanodonoyl-CoA; Coenzyme A; DG(14:0/14:0/0:0); Dihydroxyacetone phosphate; Glycerol 3-phosphate; Hydrogen Ion; LPA(14:0/0:0); NAD; NADH; PA(14:0/14:0); Phosphate; TG(14:0/14:0/22:5(7Z,10Z,13Z,16Z,19Z)); Tetradecanoyl-CoA; Water

References
PMID 15057822, PMID 22673903

Pathway: De Novo Triacylglycerol Biosynthesis TG(14:0/14:0/22:5(7Z,10Z,13Z,16Z,19Z)) (SMP0087940, PW088959)